One subsystem of SRR9220227.asm1 (Gibbons-Lab/2021_microbiome_course_data), a genome-scale metabolic model of an organism or community that the file does not name: 10 reactions and 12 genes.
The model file names no subsystems; reactions are grouped by the subsystem or pathway that their identifiers have in BiGG, VMH, KEGG or MetaCyc, so a group may be only a fragment of its pathway.

1. Acetyl CoA C acyltransferase  decanoyl CoA, EC 2.3.1.16
   Acetyl-CoA + Decanoyl CoA <=> 3-Oxododecanoyl-CoA + CoA  (cytosol)
   Genes: k141_471_77
   Rhea 31183, 31184; KEGG R04742; MetaNetX MNXR95200

2. Acetyl CoA C acyltransferase  dodecanoyl CoA
   Acetyl-CoA + Dodecanoyl CoA n C120CoA <=> 3-Oxotetradecanoyl-CoA + CoA  (cytosol)
   Genes: k141_471_77
   MetaNetX MNXR95202

3. Acyl CoA dehydrogenase  decanoyl CoA, EC 1.3.99.3
   Decanoyl CoA + NAD+ <=> Trans-Dec-2-enoyl-CoA + H+ + NADH  (cytosol)
   Genes: k141_702_23
   MetaNetX MNXR95312

4. Acyl CoA dehydrogenase  dodecanoyl CoA
   Dodecanoyl CoA n C120CoA + NAD+ <=> H+ + NADH + Trans Dodec 2 enoyl CoA  (cytosol)
   Genes: k141_702_23
   MetaNetX MNXR95314

5. 3 hydroxyacyl CoA dehydratase  3 hydroxydodecanoyl CoA, EC 4.2.1.17, 4.2.1.74
   (S)-3-Hydroxydodecanoyl-CoA <=> H2O + Trans Dodec 2 enoyl CoA  (cytosol)
   Genes: k141_667_26
   Rhea 31075, 31076; KEGG R04170; MetaNetX MNXR97890

6. Acyl-CoA dehydrogenase (hexadecanoyl-CoA)
   NAD+ + Palmitoyl-CoA (n-C16:0CoA) <=> H+ + Trans-Hexadec-2-enoyl-CoA + NADH  (cytosol)
   Genes: k141_312_76 or k141_702_23
   Rhea 46072, 46073; MetaNetX MNXR95316

7. 3 hydroxyacyl CoA dehydrogenase  acetoacetyl CoA, EC 1.1.1.35
   Acetoacetyl-CoA + H+ + NADH <=> S 3 Hydroxybutyryl CoA + NAD+  (cytosol)
   Genes: k141_667_28
   Rhea 30799, 30800; KEGG R01975; MetaNetX MNXR100541

8. 3 hydroxyacyl CoA dehydratase  3 hydroxybutanoyl CoA, EC 4.2.1.150, 4.2.1.17, 4.2.1.55
   S 3 Hydroxybutyryl CoA <=> Crotonoyl-CoA + H2O  (cytosol)
   Genes: k141_667_26
   Rhea 26558, 26559; KEGG R03026; MetaNetX MNXR97883

9. 3 hydroxyacyl CoA dehydrogenase
   3-Hydroxy-2-methylpropanoate + NAD+ => H+ + S Methylmalonate semialdehyde + NADH  (cytosol)
   Genes: k141_667_28
   MetaNetX MNXR100553

10. B-ketoacyl synthetase (n-C14:0), EC 2.3.1.41
   Acetyl-CoA + 17 H+ + 6 Malonyl CoA + 12 NADPH => 6 CO2 + 7 CoA + 5 H2O + 12 NADP+ + Tetradecanoate (n-C14:0)  (cytosol)
   Genes: (k141_270_53 and k141_270_55 and k141_270_56 and k141_270_57 and k141_40_70) or (k141_270_53 and k141_270_55 and k141_270_56 and k141_270_57 and k141_338_42 and k141_737_67)
   MetaNetX MNXR100917

Genes: k141_471_77, k141_702_23, k141_312_76, k141_667_26, k141_667_28, k141_270_53, k141_270_55, k141_270_56, k141_270_57, k141_40_70, k141_338_42, k141_737_67

Subsystem: Lipids